One subsystem of AGORA2 Staphylococcus aureus subsp aureus CM05, a genome-scale metabolic model of Staphylococcus aureus subsp aureus CM05, version 2.01: 9 reactions and 8 genes.

1. acetyl-CoA C-acyltransferase (butanoyl-CoA) (r), EC 2.3.1.16
   Acetyl-CoA + Butanoyl-CoA ⇌ 3-Oxohexanoyl-CoA + Coenzyme A  (cytosol)
   Genes: (HMPREF1384_RS12400 or HMPREF1384_RS10405 or HMPREF1384_RS16320) or (HMPREF1384_RS10405 or HMPREF1384_RS16320)

2. acetyl-CoA C-acyltransferase (hexanoyl-CoA) (r), EC 2.3.1.16
   Acetyl-CoA + Hexanoyl-CoA (n-C6:0CoA) ⇌ 3-Oxooctanoyl-CoA + Coenzyme A  (cytosol)
   Genes: HMPREF1384_RS12400 or HMPREF1384_RS10405 or HMPREF1384_RS16320

3. acetyl-CoA C-acyltransferase (octanoyl-CoA) (r), EC 2.3.1.16
   Acetyl-CoA + Octanoyl-CoA (n-C8:0CoA) ⇌ 3-Oxodecanoyl-CoA + Coenzyme A  (cytosol)
   Genes: HMPREF1384_RS10405 or HMPREF1384_RS12400 or HMPREF1384_RS16320

4. acetyl-CoA C-acyltransferase (decanoyl-CoA) (r), EC 2.3.1.16
   Acetyl-CoA + Decanoyl-CoA (n-C10:0CoA) ⇌ 3-Oxododecanoyl-CoA + Coenzyme A  (cytosol)
   Genes: HMPREF1384_RS16320 or HMPREF1384_RS10405 or HMPREF1384_RS12400

5. acetyl-CoA C-acyltransferase (dodecanoyl-CoA) (r), EC 2.3.1.16
   Acetyl-CoA + Dodecanoyl-CoA (n-C12:0CoA) ⇌ 3-Oxotetradecanoyl-CoA + Coenzyme A  (cytosol)
   Genes: HMPREF1384_RS10405 or HMPREF1384_RS12400 or HMPREF1384_RS16320

6. acetyl-CoA C-acyltransferase (tetradecanoyl-CoA) (r), EC 2.3.1.16
   Acetyl-CoA + Tetradecanoyl-CoA (n-C14:0CoA) ⇌ 3-oxopalmitoyl-CoA(4-) + Coenzyme A  (cytosol)
   Genes: HMPREF1384_RS12400 or HMPREF1384_RS10405 or HMPREF1384_RS16320

7. Acetyl Coenzyme A Carboxylase, EC 6.4.1.2
   Acetyl-CoA + ATP + Bicarbonate → ADP + proton + Malonyl-CoA + hydrogenphosphate  (cytosol)
   Genes: HMPREF1384_RS14230 or HMPREF1384_RS14235

8. Malonyl Coenzyme A-Acp Transacylase, EC 2.3.1.85
   acyl carrier protein + Malonyl-CoA ⇌ Coenzyme A + Malonyl-[acyl-carrier protein]  (cytosol)
   Genes: HMPREF1384_RS07640

9. Acetyl Coenzyme A Acp Transacylase, EC 2.3.1.38
   acyl carrier protein + Acetyl-CoA ⇌ Acetyl-ACP + Coenzyme A  (cytosol)
   Genes: HMPREF1384_RS04305 and HMPREF1384_RS04310

Subsystem: Fatty acid oxidation